UDPNAGSYN-PWY, OANTIGEN-PWY in Pseudomonas putida KT2440
Subsystem of Generated from BioCyc Pathway/Genome Database (SystemsBioinformatics/pub-data), a genome-scale metabolic model of Pseudomonas putida KT2440. It holds 6 reactions and 3 genes.

1. D-fructose-6-phosphate amidotransferase (L-GLN-FRUCT-6-P-AMINOTRANS-RXN), EC 2.6.1.16
   beta-D-fructofuranose 6-phosphate + L-glutamine <=> D-glucosamine 6-phosphate + L-glutamate  (CCO-CYTOSOL)
   Genes: PP_5409
   Note: BIOCYC: L-GLN-FRUCT-6-P-AMINOTRANS-RXN

2. RXN-16424
   a phosphorylated phosphoglucosamine mutase + D-glucosamine 6-phosphate => glucosamine 1,6-diphosphate + a phosphoglucosamine mutase  (CCO-CYTOSOL)
   Genes: PP_4716
   Note: BIOCYC: RXN-16424

3. RXN0-7139
   glucosamine 1,6-diphosphate + a phosphoglucosamine mutase => a phosphorylated phosphoglucosamine mutase + D-glucosamine 1-phosphate  (CCO-CYTOSOL)
   Genes: PP_4716
   Note: BIOCYC: RXN0-7139

4. 2.3.1.157-RXN (_2.3.1.157-RXN)
   D-glucosamine 1-phosphate + acetyl-CoA => N-acetyl-alpha-D-glucosamine 1-phosphate + CoA + H+  (CCO-CYTOSOL)
   Genes: PP_5411
   Note: BIOCYC: 2.3.1.157-RXN

5. UTP:N-acetyl-alpha-D-glucosamine-1-phosphate uridylyltransferase (NAG1P-URIDYLTRANS-RXN), EC 2.7.7.23
   UTP + N-acetyl-alpha-D-glucosamine 1-phosphate + H+ => UDP-N-acetyl-alpha-D-glucosamine + diphosphate  (CCO-CYTOSOL)
   Genes: PP_5411
   Note: BIOCYC: NAG1P-URIDYLTRANS-RXN

6. 5.4.2.10-RXN (_5.4.2.10-RXN)
   D-glucosamine 6-phosphate <=> D-glucosamine 1-phosphate  (CCO-CYTOSOL)
   Genes: PP_4716
   Note: BIOCYC: 5.4.2.10-RXN